One subsystem of Path2Models BMID000000140369, a genome-scale metabolic model of Photobacterium profundum SS9: 12 reactions and 10 genes.
The model assigns no subsystems; reactions are grouped by the KEGG pathway of their KEGG reaction, so a group may be only a fragment of its pathway. Arrows are two-way because the pipeline did not curate directions.

1. Thiamin hydrolase, EC 3.5.99.2
   H2O + Thiamine ⇌ H(+) + 4-amino-5-hydroxymethyl-2-methylpyrimidine + 5-(2-hydroxyethyl)-4-methylthiazole  (intracellular)
   Genes: PBPRB0684

2. R03472
   4-amino-5-hydroxymethyl-2-methylpyrimidine ⇌ 5-amino-1-(5-phosphonato-D-ribosyl)imidazol-3-ium  (intracellular)
   Genes: PBPRA0106

3. ATP:4-amino-5-hydroxymethyl-2-methylpyrimidine 5-phosphotransferase, EC 2.7.1.49
   H(+) + ADP + 4-amino-2-methyl-5-phosphonatomethylpyrimidine(2-) ⇌ ATP + 4-amino-5-hydroxymethyl-2-methylpyrimidine  (intracellular)
   Genes: PBPRB0688

4. ATP:4-methyl-5-(2-hydroxyethyl)-thiazole 2-phosphotransferase, EC 2.7.1.50
   H(+) + ADP + 4-methyl-5-(2-phosphonatooxyethyl)thiazole(2-) ⇌ ATP + 5-(2-hydroxyethyl)-4-methylthiazole  (intracellular)
   Genes: PBPRA2337

5. L-cysteine:[ThiI] sulfurtransferase, EC 2.8.1.7
   L-cysteine zwitterion + [Enzyme]-cysteine ⇌ L-alanine zwitterion + [Enzyme]-S-sulfanylcysteine  (intracellular)
   Genes: PBPRA0750

6. R07461
   [Enzyme]-S-sulfanylcysteine + C15813 ⇌ C15814  (intracellular)
   Genes: PBPRA0810

7. ATP:4-amino-2-methyl-5-phosphomethylpyrimidine phosphotransferase, EC 2.7.4.7
   2-Methyl-4-amino-5-hydroxymethylpyrimidine diphosphate + ADP ⇌ ATP + 4-amino-2-methyl-5-phosphonatomethylpyrimidine(2-)  (intracellular)
   Genes: PBPRB0688

8. 2-methyl-4-amino-5-hydroxymethylpyrimidine-diphosphate:4-methyl-5-(2-phosphoethyl)-thiazole 2-methyl-4-aminopyridine-5-methenyltransferase, EC 2.5.1.3
   H(+) + 2-Methyl-4-amino-5-hydroxymethylpyrimidine diphosphate + 4-methyl-5-(2-phosphonatooxyethyl)thiazole(2-) ⇌ diphosphate(3-) + thiamine(1+) monophosphate(2-)  (intracellular)
   Genes: PBPRA0107

9. ATP:[ThiS] adenylyltransferase, EC 2.7.7.73
   diphosphate(3-) + C15813 ⇌ C15810 + ATP  (intracellular)
   Genes: PBPRA0108

10. ATP:thiamin-phosphate phosphotransferase, EC 2.7.4.16
   ATP + thiamine(1+) monophosphate(2-) ⇌ ADP + Thiamine diphosphate  (intracellular)
   Genes: PBPRA0802

11. Thiamin diphosphate phosphohydrolase, EC 3.6.1.15
   H2O + Thiamine diphosphate ⇌ H(+) + thiamine(1+) monophosphate(2-) + phosphate  (intracellular)
   Genes: PBPRA0802

12. 1-Deoxy-D-xylulose-5-phosphate pyruvate-lyase (carboxylating), EC 2.2.1.7
   H(+) + pyruvate + D-glyceraldehyde 3-phosphate ⇌ CO(2) + 1-deoxy-D-xylulose 5-phosphate(2-)  (intracellular)
   Genes: PBPRA0805

Subsystem: Thiamine metabolism